P3_C5 (Mvgnu/glyclact): Pyrimidine catabolism
Organism: an organism or community that the file does not name
4 reactions and 3 genes.
The model file names no subsystems; reactions are grouped by the subsystem or pathway that their identifiers have in BiGG, VMH, KEGG or MetaCyc, so a group may be only a fragment of its pathway.

- 5,6-Dihydrothymine + H2O => 3-Ureidoisobutyrate + H+ in the cytosol. Dihydropyrimidinase (dihydrothymine) (EC 3.5.2.2), encoded by BDJHCADA_01077.
- 5,6-dihydrouracil + NADP+ <=> H+ + NADPH + Uracil in the cytosol. Dihydrouracil dehydrogenase (NADP) (EC 1.3.1.2), encoded by BDJHCADA_01076.
- 5,6-Dihydrothymine + NADP+ <=> H+ + NADPH + Thymine in the cytosol. Dihydrothymin dehydrogenase (NADP) (EC 1.3.1.2), encoded by BDJHCADA_01076.
- N-Carbamoyl-beta-alanine + H2O + 2 H+ => Beta-Alanine + CO2 + Ammonium in the cytosol. B-ureidopropionase (EC 3.5.1.6), encoded by BDJHCADA_04040.

Genes: BDJHCADA_01077, BDJHCADA_01076, BDJHCADA_04040